A KEGG organism pathway
Organism: Apis mellifera (honey bee) (Eukaryotes > Animals > Insects > Hymenoptera) (part 9 of 9)
Derived from the reference map by orthology, which does not show that the pathway is active here.

Further reactions
* Protein N6-methyl-L-lysine <=> Protein N6,N6-dimethyl-L-lysine. S-Adenosyl-L-methionine + Protein N6-methyl-L-lysine <=> S-Adenosyl-L-homocysteine + Protein N6,N6-dimethyl-L-lysine (R04866, EC 2.1.1.354, 2.1.1.355, 2.1.1.356, 2.1.1.357, 2.1.1.359, 2.1.1.360, 2.1.1.362, 2.1.1.60). Catalysed by [histone H3]-lysine4 N-trimethyltransferase ASH1L: ash1; [histone H3]-lysine4 N-trimethyltransferase MLL1: trx; [histone H3]-lysine4 N-trimethyltransferase MLL3: 411466; [histone H3]-lysine4 N-trimethyltransferase MLL5: upSET; [histone H3]-lysine9 N-trimethyltransferase EHMT: G9a; [histone H3]-lysine4 N-trimethyltransferase SETD1: Set1; [histone H3]-lysine36 N-trimethyltransferase: Set2; [histone H3]-lysine36 N-dimethyltransferase NSD2: NSD; [histone H3]-lysine4/36 N-trimethyltransferase SMYD: Smyd3; [histone H3]-lysine79 N-trimethyltransferase: gpp; [histone H4]-N-methyl-L-lysine20 N-methyltransferase: Hmt4-20 (411906); [histone H3]-lysine27 N-trimethyltransferase EZH2: E(z); [histone H3]-lysine36 N-dimethyltransferase SETMAR: 102653839, 727429; calmodulin-lysine N-methyltransferase: 107964319.
* Protein N6,N6-dimethyl-L-lysine <=> Protein N6,N6,N6-trimethyl-L-lysine. S-Adenosyl-L-methionine + Protein N6,N6-dimethyl-L-lysine <=> S-Adenosyl-L-homocysteine + Protein N6,N6,N6-trimethyl-L-lysine (R04867, EC 2.1.1.354, 2.1.1.355, 2.1.1.356, 2.1.1.359, 2.1.1.360, 2.1.1.366, 2.1.1.60). Catalysed by [histone H3]-lysine4 N-trimethyltransferase ASH1L: ash1; [histone H3]-lysine4 N-trimethyltransferase MLL1: trx; [histone H3]-lysine4 N-trimethyltransferase MLL3: 411466; [histone H3]-lysine4 N-trimethyltransferase MLL5: upSET; [histone H3]-lysine9 N-trimethyltransferase EHMT: G9a; [histone H3]-N6,N6-dimethyl-lysine9 N-methyltransferase: egg (409098); [histone H3]-lysine4 N-trimethyltransferase SETD1: Set1; [histone H3]-lysine36 N-trimethyltransferase: Set2; [histone H3]-lysine36 N-dimethyltransferase NSD2: NSD; [histone H3]-lysine4/36 N-trimethyltransferase SMYD: Smyd3; [histone H3]-lysine79 N-trimethyltransferase: gpp; [histone H3]-lysine27 N-trimethyltransferase EZH2: E(z); calmodulin-lysine N-methyltransferase: 107964319.
* Glutaminyl-tRNA <=> L-Glutamyl-tRNA(Gln). Glutaminyl-tRNA + L-Glutamate + Orthophosphate + ADP <=> L-Glutamyl-tRNA(Gln) + L-Glutamine + ATP + H2O (R03905, EC 6.3.5.7). Catalysed by aspartyl-tRNA(Asn)/glutamyl-tRNA(Gln) amidotransferase subunit A: GatA (413878); aspartyl-tRNA(Asn)/glutamyl-tRNA(Gln) amidotransferase subunit B: GatB (102654365); aspartyl-tRNA(Asn)/glutamyl-tRNA(Gln) amidotransferase subunit C: GatC (113218895).
* 3-Hydroxyisovaleryl-CoA <=> 3-Methylcrotonyl-CoA. 3-Hydroxyisovaleryl-CoA <=> 3-Methylcrotonyl-CoA + H2O (R04137, EC 4.2.1.17). Catalysed by enoyl-CoA hydratase: Echs1; enoyl-CoA hydratase / long-chain 3-hydroxyacyl-CoA dehydrogenase: Mtpalpha.
* 2-Acyl-1-alkyl-sn-glycero-3-phosphate <=> 1-Alkyl-2-acylglycerol. 2-Acyl-1-alkyl-sn-glycero-3-phosphate + H2O <=> 1-Alkyl-2-acylglycerol + Orthophosphate (R04162, EC 3.1.3.4). Catalysed by phospholipid phosphatase: 724942, 727078.
* Globoside <=> alpha-D-Galactosyl-(1->4)-beta-D-galactosyl-(1->4)-beta-D-glucosyl-(1<->1)-ceramide. alpha-D-Galactosyl-(1->4)-beta-D-galactosyl-(1->4)-beta-D-glucosyl-(1<->1)-ceramide + N-Acetyl-D-galactosamine <=> Globoside + H2O (R04184, EC 3.2.1.52). Catalysed by hexosaminidase: Hexo1, 726818.
* (2S,3S)-3-Hydroxy-2-methylbutanoyl-CoA <=> 2-Methylacetoacetyl-CoA. (2S,3S)-3-Hydroxy-2-methylbutanoyl-CoA + NAD+ <=> 2-Methylacetoacetyl-CoA + NADH + H+ (R04203, EC 1.1.1.178, 1.1.1.35). Catalysed by 3-hydroxyacyl-CoA dehydrogenase / 3-hydroxy-2-methylbutyryl-CoA dehydrogenase: scu (725274), 726590.
* (2S,3S)-3-Hydroxy-2-methylbutanoyl-CoA <=> 2-Methylbut-2-enoyl-CoA. (2S,3S)-3-Hydroxy-2-methylbutanoyl-CoA <=> 2-Methylbut-2-enoyl-CoA + H2O (R04204, EC 4.2.1.17). Catalysed by enoyl-CoA hydratase: Echs1; enoyl-CoA hydratase / long-chain 3-hydroxyacyl-CoA dehydrogenase: Mtpalpha.
* 2-Methylbut-2-enoyl-CoA <=> (S)-2-Methylbutanoyl-CoA. (S)-2-Methylbutanoyl-CoA + Acceptor <=> 2-Methylbut-2-enoyl-CoA + Reduced acceptor (R03172, EC 1.3.8.1, 1.3.8.5, 1.3.8.7). Catalysed by butyryl-CoA dehydrogenase: Arc42; acyl-CoA dehydrogenase: Mcad; short-chain 2-methylacyl-CoA dehydrogenase: 409712.
* 2-Aminoethylphosphonate <=> CMP-2-aminoethylphosphonate. CTP + 2-Aminoethylphosphonate <=> Diphosphate + CMP-2-aminoethylphosphonate (R04247, EC 2.7.7.14). Catalysed by ethanolamine-phosphate cytidylyltransferase: Pect.
* CMP-2-aminoethylphosphonate <=> Diacylglyceryl-2-aminoethylphosphonate. CMP-2-aminoethylphosphonate + 1,2-Diacyl-sn-glycerol <=> CMP + Diacylglyceryl-2-aminoethylphosphonate (R04920, EC 2.7.8.1). Catalysed by ethanolaminephosphotransferase: 411698; choline/ethanolamine phosphotransferase: bbc.
* O-1-Alk-1-enyl-2-acyl-sn-glycero-3-phosphoethanolamine <=> 1-Alkyl-2-acylglycerophosphoethanolamine. 1-Alkyl-2-acylglycerophosphoethanolamine + 2 Ferrocytochrome b5 + Oxygen + 2 H+ <=> O-1-Alk-1-enyl-2-acyl-sn-glycero-3-phosphoethanolamine + 2 Ferricytochrome b5 + 2 H2O (R04571, EC 1.14.19.77). Catalysed by plasmanylethanolamine desaturase: Kua (413030).
* O-1-Alk-1-enyl-2-acyl-sn-glycero-3-phosphoethanolamine <=> 1-Alkenyl-2-acylglycerol. O-1-Alk-1-enyl-2-acyl-sn-glycero-3-phosphoethanolamine + CMP <=> 1-Alkenyl-2-acylglycerol + CDP-ethanolamine (R07384, EC 2.7.8.1). Catalysed by ethanolaminephosphotransferase: 411698; choline/ethanolamine phosphotransferase: bbc.
* O-1-Alk-1-enyl-2-acyl-sn-glycero-3-phosphoethanolamine <=> 2-Acyl-1-(1-alkenyl)-sn-glycero-3-phosphate. O-1-Alk-1-enyl-2-acyl-sn-glycero-3-phosphoethanolamine + H2O <=> 2-Acyl-1-(1-alkenyl)-sn-glycero-3-phosphate + Ethanolamine (R07385, EC 3.1.4.4). Catalysed by phospholipase D1/2: Pld; phospholipase D3/4: 411715.
* Phosphatidylinositol-3,4,5-trisphosphate <=> 1-Phosphatidyl-D-myo-inositol 4,5-bisphosphate. Phosphatidylinositol-3,4,5-trisphosphate + H2O <=> 1-Phosphatidyl-D-myo-inositol 4,5-bisphosphate + Orthophosphate (R04513, EC 3.1.3.67). Catalysed by phosphatidylinositol-3,4,5-trisphosphate 3-phosphatase and dual-specificity protein phosphatase PTEN: Pten.
* Phosphatidylinositol-3,4,5-trisphosphate <=> 1-Phosphatidyl-D-myo-inositol 4,5-bisphosphate. ATP + 1-Phosphatidyl-D-myo-inositol 4,5-bisphosphate <=> ADP + Phosphatidylinositol-3,4,5-trisphosphate (R04545, EC 2.7.1.153). Catalysed by phosphatidylinositol-4,5-bisphosphate 3-kinase catalytic subunit alpha/beta/delta: Pi3K92E (551500).
* D-Galactosyl-N-acetyl-D-galactosaminyl-(N-acetylneuraminyl)-D-galactosyl-D-glucosylceramide <=> N-Acetyl-D-galactosaminyl-(N-acetylneuraminyl)-D-galactosyl-D-glucosylceramide. D-Galactosyl-N-acetyl-D-galactosaminyl-(N-acetylneuraminyl)-D-galactosyl-D-glucosylceramide + H2O <=> N-Acetyl-D-galactosaminyl-(N-acetylneuraminyl)-D-galactosyl-D-glucosylceramide + D-Galactose (R04633, EC 3.2.1.23). Catalysed by beta-galactosidase: 725756.
* N-Acetyl-D-galactosaminyl-(N-acetylneuraminyl)-D-galactosyl-D-glucosylceramide <=> GM3. N-Acetyl-D-galactosaminyl-(N-acetylneuraminyl)-D-galactosyl-D-glucosylceramide + H2O <=> GM3 + N-Acetyl-D-galactosamine (R04586, EC 3.2.1.52). Catalysed by hexosaminidase: Hexo1, 726818.
* 5-Hydroxyindoleacetaldehyde <=> 5-Hydroxyindoleacetate. 5-Hydroxyindoleacetaldehyde + NAD+ + H2O <=> 5-Hydroxyindoleacetate + H+ + NADH (R04903, EC 1.2.1.3). Catalysed by aldehyde dehydrogenase (NAD+): 408559, Aldh; aldehyde dehydrogenase family 7 member A1: Aldh7A1.
* 5-Hydroxykynurenamine <=> 5-Hydroxykynurenine. 5-Hydroxykynurenamine + CO2 <=> 5-Hydroxykynurenine (R04909, EC 4.1.1.28). Catalysed by aromatic-L-amino-acid/L-tryptophan decarboxylase: 410638, 410639.
* Se-Methyl-L-selenocysteine <=> Methaneselenol. Se-Methyl-L-selenocysteine + H2O <=> Pyruvate + Ammonia + Methaneselenol (R09366, EC 4.4.1.1, 4.4.1.13). Catalysed by kynurenine---oxoglutarate transaminase / cysteine-S-conjugate beta-lyase / glutamine---phenylpyruvate transaminase: Kyat; cystathionine gamma-lyase: Cth.
* L-Selenocystathionine <=> Selenohomocysteine. L-Selenocystathionine + H2O <=> Selenohomocysteine + Ammonia + Pyruvate (R04941, EC 4.4.1.13). Catalysed by kynurenine---oxoglutarate transaminase / cysteine-S-conjugate beta-lyase / glutamine---phenylpyruvate transaminase: Kyat.
* L-Selenomethionine <=> Methaneselenol. L-Selenomethionine + H2O <=> Methaneselenol + Ammonia + 2-Oxobutanoate (R04770, EC 4.4.1.1). Catalysed by cystathionine gamma-lyase: Cth.
* L-Selenomethionine <=> Selenomethionyl-tRNA(Met). ATP + L-Selenomethionine + tRNA(Met) <=> AMP + Diphosphate + Selenomethionyl-tRNA(Met) (R04773, EC 6.1.1.10). Catalysed by methionyl-tRNA synthetase: MetRS (413796), MetRS-m (724733).
* D-Urobilinogen <=> Bilirubin beta-diglucuronide. Bilirubin beta-diglucuronide + 2 H2O + 3 Reduced acceptor <=> D-Urobilinogen + 2 D-Glucuronate + 3 Acceptor (R04979, EC 3.2.1.31). Catalysed by beta-glucuronidase: 409814.
* GA1 <=> GA2. GA1 + H2O <=> GA2 + D-Galactose (R05112, EC 3.2.1.23). Catalysed by beta-galactosidase: 725756.
* GA2 <=> Lactosylceramide. GA2 + H2O <=> Lactosylceramide + N-Acetyl-D-galactosamine (R03492, EC 3.2.1.52). Catalysed by hexosaminidase: Hexo1, 726818.
* trans-3-Chloroacrylic acid <=> trans-3-Chloroallyl aldehyde. trans-3-Chloroallyl aldehyde + H2O <=> trans-3-Chloroacrylic acid + 2 H+ (R05237, EC 1.2.1.3). Catalysed by aldehyde dehydrogenase (NAD+): 408559, Aldh.
* trans-3-Chloroallyl aldehyde <=> trans-3-Chloro-2-propene-1-ol. trans-3-Chloro-2-propene-1-ol + NAD+ <=> trans-3-Chloroallyl aldehyde + NADH + H+ (R05233, EC 1.1.1.1). Catalysed by S-(hydroxymethyl)glutathione dehydrogenase / alcohol dehydrogenase: Fdh.
* cis-3-Chloroacrylic acid <=> cis-3-Chloroallyl aldehyde. cis-3-Chloroallyl aldehyde + H2O <=> cis-3-Chloroacrylic acid + 2 H+ (R05238, EC 1.2.1.3). Catalysed by aldehyde dehydrogenase (NAD+): 408559, Aldh.
* cis-3-Chloroallyl aldehyde <=> cis-3-Chloro-2-propene-1-ol. cis-3-Chloro-2-propene-1-ol + NAD+ <=> cis-3-Chloroallyl aldehyde + NADH + H+ (R05234, EC 1.1.1.1). Catalysed by S-(hydroxymethyl)glutathione dehydrogenase / alcohol dehydrogenase: Fdh.
* Chloroacetic acid <=> Chloroacetaldehyde. Chloroacetaldehyde + NAD+ + H2O <=> Chloroacetic acid + NADH + H+ (R05286, EC 1.2.1.3). Catalysed by aldehyde dehydrogenase (NAD+): 408559, Aldh.
* Reduced riboflavin <=> Riboflavin. Reduced riboflavin + NADP+ <=> Riboflavin + NADPH + H+ (R05707, EC 1.5.1.30). Catalysed by biliverdin reductase / flavin reductase: 412445.
* 1-Phosphatidyl-1D-myo-inositol 3,5-bisphosphate <=> 1-Phosphatidyl-1D-myo-inositol 3-phosphate. ATP + 1-Phosphatidyl-1D-myo-inositol 3-phosphate <=> ADP + 1-Phosphatidyl-1D-myo-inositol 3,5-bisphosphate (R05802, EC 2.7.1.150). Catalysed by 1-phosphatidylinositol-3-phosphate 5-kinase: fab1 (410183).
* Forssman antigen <=> Globoside. H2O + Forssman antigen <=> N-Acetyl-D-galactosamine + Globoside (R05966, EC 3.2.1.49). Catalysed by alpha-N-acetylgalactosaminidase: 725899.
* Globo-H <=> Galactosylgloboside. GDP-L-fucose + Galactosylgloboside <=> GDP + Globo-H (R05968, EC 2.4.1.69). Catalysed by galactoside 2-L-fucosyltransferase 1/2: 726095.
* L-Allothreonine <=> Glycine. L-Allothreonine <=> Glycine + Acetaldehyde (R06171, EC 4.1.2.48). Catalysed by threonine aldolase: 413885.
* Gal-TypeIIA glycolipid <=> Type IIIH glycolipid. GDP-L-fucose + Gal-TypeIIA glycolipid <=> GDP + Type IIIH glycolipid (R06031, EC 2.4.1.69). Catalysed by galactoside 2-L-fucosyltransferase 1/2: 726095.
* 15(S)-HPETE <=> (15S)-15-Hydroxy-5,8,11-cis-13-trans-eicosatetraenoate. 2 Glutathione + 15(S)-HPETE <=> Glutathione disulfide + (15S)-15-Hydroxy-5,8,11-cis-13-trans-eicosatetraenoate + H2O (R07035, EC 1.11.1.12). Catalysed by phospholipid-hydroperoxide glutathione peroxidase: 726269.
* 1-(1-Alkenyl)-sn-glycero-3-phosphoethanolamine <=> O-1-Alk-1-enyl-2-acyl-sn-glycero-3-phosphoethanolamine. O-1-Alk-1-enyl-2-acyl-sn-glycero-3-phosphoethanolamine + H2O <=> 1-(1-Alkenyl)-sn-glycero-3-phosphoethanolamine + Carboxylate (R07379, EC 3.1.1.4). Catalysed by secretory phospholipase A2: 100577717, Pla2, 409277, 409307, GXIVsPLA2, 552242, 724436; phospholipase B1, membrane-associated: 725668; calcium-independent phospholipase A2: iPLA2-VIA.
* 1-(1-Alkenyl)-sn-glycero-3-phosphoethanolamine <=> 1-(1-Alkenyl)-sn-glycero-3-phosphate. 1-(1-Alkenyl)-sn-glycero-3-phosphoethanolamine + H2O <=> 1-(1-Alkenyl)-sn-glycero-3-phosphate + Ethanolamine (R07388, EC 3.1.4.39). Catalysed by lysophospholipase D: 412851.
* 9-cis-Retinol <=> 9-cis-Retinal. 9-cis-Retinol + NADP+ <=> 9-cis-Retinal + NADPH + H+ (R08383, EC 1.1.1.-). Catalysed by dehydrogenase/reductase SDR family member 4: 100577607, Dhrs4; retinol dehydrogenase 12: 413869, 552758.
* N-Acetyl-D-galactosamine <=> N-Acetyl-alpha-D-galactosamine 1-phosphate. N-Acetyl-D-galactosamine + ATP <=> N-Acetyl-alpha-D-galactosamine 1-phosphate + ADP (R08967, EC 2.7.1.157). Catalysed by N-acetylgalactosamine kinase: Galk (551581).
* FADH2 <=> FAD. FAD + NADPH + H+ <=> FADH2 + NADP+ (R09520, EC 1.5.1.30). Catalysed by biliverdin reductase / flavin reductase: 412445.
* Phosphatidylinositol-3,4,5-trisphosphate <=> 1-Phosphatidyl-1D-myo-inositol 3,4-bisphosphate. Phosphatidylinositol-3,4,5-trisphosphate + H2O <=> 1-Phosphatidyl-1D-myo-inositol 3,4-bisphosphate + Orthophosphate (R09827, EC 3.1.3.36). Catalysed by inositol polyphosphate 5-phosphatase INPP5B/F: Ocrl; inositol polyphosphate 5-phosphatase INPP5E: INPP5E; synaptojanin: Synj.
* Leukotriene C4 <=> Leukotriene D4. Leukotriene C4 + H2O <=> Leukotriene D4 + L-Glutamate (R09875, EC 3.4.19.14). Catalysed by gamma-glutamyltranspeptidase / glutathione hydrolase / leukotriene-C4 hydrolase: 410096, 726158.
* 1D-chiro-Inositol <=> 1-Keto-D-chiro-inositol. 1D-chiro-Inositol + NAD+ <=> 1-Keto-D-chiro-inositol + NADH + H+ (R09951, EC 1.1.1.369). Catalysed by myo-inositol 2-dehydrogenase / D-chiro-inositol 1-dehydrogenase: 552024.
* 2,3-Epoxymenaquinone <=> Menaquinol. 2,3-Epoxymenaquinone + Gla protein + H2O <=> Menaquinol + Gla protein precursor + CO2 + Oxygen (R09991, EC 4.1.1.90). Catalysed by vitamin K-dependent gamma-carboxylase: 551869.
* 2,3-Epoxymenaquinone <=> Menaquinone. 2,3-Epoxymenaquinone + Dithiothreitol <=> Menaquinone + Oxidized dithiothreitol + H2O (R09992, EC 1.17.4.4). Catalysed by vitamin-K-epoxide reductase (warfarin-sensitive): Vkor.
* Very-long-chain (3R)-3-hydroxyacyl-CoA <=> Very-long-chain 3-oxoacyl-CoA. Very-long-chain (3R)-3-hydroxyacyl-CoA + NADP+ <=> Very-long-chain 3-oxoacyl-CoA + NADPH + H+ (R10826, EC 1.1.1.330). Catalysed by 17beta-estradiol 17-dehydrogenase / very-long-chain 3-oxoacyl-CoA reductase: 410227, 725258.
* Very-long-chain (3R)-3-hydroxyacyl-CoA <=> Very-long-chain trans-2,3-dehydroacyl-CoA. Very-long-chain (3R)-3-hydroxyacyl-CoA <=> Very-long-chain trans-2,3-dehydroacyl-CoA + H2O (R10827, EC 4.2.1.134). Catalysed by very-long-chain (3R)-3-hydroxyacyl-CoA dehydratase: Hacd1 (100577192), Hacd2 (413078).
* 1-Phosphatidyl-1D-myo-inositol 3,5-bisphosphate <=> 1-Phosphatidyl-1D-myo-inositol 5-phosphate. 1-Phosphatidyl-1D-myo-inositol 3,5-bisphosphate + H2O <=> 1-Phosphatidyl-1D-myo-inositol 5-phosphate + Orthophosphate (R10928, EC 3.1.3.95). Catalysed by myotubularin-related protein 1/2: mtm (411563); myotubularin-related protein 3/4: 413663; myotubularin-related protein 6/7/8: Mtmr6 (727030); myotubularin-related protein 14: EDTP (413411).
* 1-Phosphatidyl-1D-myo-inositol 5-phosphate <=> 1-Phosphatidyl-D-myo-inositol 4,5-bisphosphate. ATP + 1-Phosphatidyl-1D-myo-inositol 5-phosphate <=> ADP + 1-Phosphatidyl-D-myo-inositol 4,5-bisphosphate (R05803, EC 2.7.1.149). Catalysed by 1-phosphatidylinositol-5-phosphate 4-kinase: PIP4K (409276).
* (S)-2-Aminobutanoate <=> 2-Oxobutanoate. (S)-2-Aminobutanoate + 2-Oxoglutarate <=> 2-Oxobutanoate + L-Glutamate (R10991, EC 2.6.1.42). Catalysed by branched-chain amino acid aminotransferase: Bcat.
* (S)-2-Aminobutanoate <=> 2-Oxobutanoate. L-Alanine + 2-Oxobutanoate <=> Pyruvate + (S)-2-Aminobutanoate (R10992, EC 2.6.1.44). Catalysed by alanine-glyoxylate transaminase / (R)-3-amino-2-methylpropionate-pyruvate transaminase: 100576186.
* (S)-2-Aminobutanoate <=> gamma-L-Glutamyl-L-2-aminobutyrate. ATP + L-Glutamate + (S)-2-Aminobutanoate <=> ADP + Orthophosphate + gamma-L-Glutamyl-L-2-aminobutyrate (R10993, EC 6.3.2.2). Catalysed by glutamate---cysteine ligase catalytic subunit: Gclc; glutamate---cysteine ligase regulatory subunit: Gclm.
* gamma-L-Glutamyl-L-2-aminobutyrate <=> Ophthalmate. ATP + gamma-L-Glutamyl-L-2-aminobutyrate + Glycine <=> ADP + Orthophosphate + Ophthalmate (R10994, EC 6.3.2.3). Catalysed by glutathione synthase: 411372, 412610.
* 1-Phosphatidyl-1D-myo-inositol 3,5-bisphosphate <=> 1-Phosphatidyl-1D-myo-inositol 3-phosphate. 1-Phosphatidyl-1D-myo-inositol 3,5-bisphosphate + H2O <=> 1-Phosphatidyl-1D-myo-inositol 3-phosphate + Orthophosphate (R12124, EC 3.1.3.-). Catalysed by phosphatidylinositol 3,5-bisphosphate 5-phosphatase: FIG4 (410980).
* Polyprenol <=> Dolichol. Dolichol + NADP+ <=> Polyprenol + NADPH + H+ (R12299, EC 1.3.1.94). Catalysed by 3-oxo-5-alpha-steroid 4-dehydrogenase 3 / polyprenol reductase: 102656812.
* Dolichol <=> Dolichyl phosphate. CTP + Dolichol <=> CDP + Dolichyl phosphate (R01018, EC 2.7.1.108). Catalysed by dolichol kinase: Dolk (724234).
* Dolichal <=> ditrans,polycis-Polyprenal. Dolichal + NADP+ <=> ditrans,polycis-Polyprenal + NADPH + H+ (R13444, EC 1.3.1.94). Catalysed by 3-oxo-5-alpha-steroid 4-dehydrogenase 3 / polyprenol reductase: 102656812.
* C22972 <=> C22966 + Hexadecanoic acid. C22972 + H2O <=> C22966 + Hexadecanoic acid (R12687, EC 3.-.-.-). Catalysed by GPI inositol-deacylase: 724361.
* C22966 <=> C22967. C22966 + H2O <=> C22967 + Unsaturated fatty acid (R13395, EC 3.1.1.-). Catalysed by post-GPI attachment to proteins factor 3: PGAP3.
* Acyl-[acyl-carrier protein] + Malonyl-[acyl-carrier protein] <=> 3-Oxoacyl-[acyl-carrier protein] + CO2 + Acyl-carrier protein (R02768, EC 2.3.1.179). Catalysed by 3-oxoacyl-[acyl-carrier-protein] synthase II: 413655.

Other genes on the map
* RFeSP (411183): cytochrome b-c1 complex subunit Rieske [K00411; EC 7.1.1.8]
* 725527: cytochrome b-c1 complex subunit Rieske [K00411; EC 7.1.1.8]
* 113219091: cytochrome c1 2 [K00413]
* Cyt-c1 (413605): cytochrome c1 [K00413]
* UQCR-C2 (552671): cytochrome b-c1 complex subunit 2 [K00415]
* UQCR-11 (726316): cytochrome b-c1 complex subunit 6 [K00416]
* 102655970: cytochrome b-c1 complex subunit 7-like [K00417]
* 551757: cytochrome b-c1 complex subunit 7 [K00417]
* 113218834: cytochrome b-c1 complex subunit 8-like [K00418]
* UQCR-Q (726747): cytochrome b-c1 complex subunit 8 [K00418]
* ox (100578782): cytochrome b-c1 complex subunit 9 [K00419]
* UQCR-6.4 (726777): cytochrome b-c1 complex subunit 10 [K00420]
* 100576797: acyl-CoA Delta(11) desaturase isoform X1 [K00507; EC 1.14.19.1]
* 102654211: acyl-CoA Delta(11) desaturase [K00507; EC 1.14.19.1]
* 107965749: acyl-CoA Delta(11) desaturase-like [K00507; EC 1.14.19.1]
* 113218558: acyl-CoA Delta(11) desaturase-like [K00507; EC 1.14.19.1]
* 412166: acyl-CoA Delta(11) desaturase [K00507; EC 1.14.19.1]
* 551527: acyl-CoA Delta(11) desaturase [K00507; EC 1.14.19.1]
* 552417: acyl-CoA Delta(11) desaturase [K00507; EC 1.14.19.1]
* 724226: acyl-CoA Delta(11) desaturase isoform X1 [K00507; EC 1.14.19.1]
* 727166: acyl-CoA Delta(11) desaturase isoform X1 [K00507; EC 1.14.19.1]
* 727333: acyl-CoA Delta(11) desaturase [K00507; EC 1.14.19.1]
* Hsepi (410118): D-glucuronyl C5-epimerase [K01793; EC 5.1.3.17]
* ATPsynB (102654955): ATP synthase subunit b [K02127]
* ATPsynC (409148): ATP synthase lipid-binding protein, mitochondrial [K02128]
* ATPsynE (551861): ATP synthase subunit e [K02129]
* ATPsynF (409930): putative ATP synthase subunit f [K02130]
* 726120: ATP synthase-coupling factor 6 [K02131]
* blw (409114): ATP synthase subunit alpha [K02132]
* ATPsynbeta (551766): ATP synthase subunit beta [K02133; EC 7.1.2.2]
* ATPsyndelta (552682): ATP synthase subunit delta [K02134]
* 727483: protein stunted isoform X1 [K02135]
* ATPsyngamma (552699): ATP synthase subunit gamma [K02136]
* ATPsynO (409236): ATP synthase subunit O [K02137]
* 410557: ATP synthase subunit d [K02138]
* 726222: ATP synthase subunit g [K02140]
* VhaSFD (409055): V-type proton ATPase subunit H isoform X2 [K02144]
* 551093: V-type proton ATPase catalytic subunit [K02145; EC 7.1.2.2]
* VhaAC39-1 (409946): V-type proton ATPase subunit d [K02146]
* Vha55 (551721): V-type proton ATPase subunit [K02147]
* Vha44 (411892): V-type proton ATPase subunit [K02148]
* A1BG (1): V-type H+-transporting ATPase subunit D [K02149]
* Vha36-1 (411295): V-type proton ATPase subunit [K02149]
* Vha26 (552720): V-type proton ATPase subunit E [K02150]
* Vha14-1 (552476): V-type proton ATPase subunit F [K02151]
* Vha13 (551961): V-type proton ATPase subunit G [K02152]
* 552410: V-type proton ATPase subunit e 2 [K02153]
* Vha100-2 (412810): V-type proton ATPase 116 kDa subunit a isoform X1 [K02154]
* Vha100-1 (727630): V-type proton ATPase 116 kDa subunit a isoform X1 [K02154]
* Vha16 (406076): vacuolar H+ ATP synthase 16 kDa proteolipid subunit [K02155]
* Cox11 (409420): cytochrome c oxidase assembly protein COX11 [K02258]
* Cox17 (727026): cytochrome c oxidase copper chaperone [K02260]
* 412396: cytochrome c oxidase subunit 4 isoform 1 [K02263]
* COX5A (408837): cytochrome c oxidase subunit 5A [K02264]
* 552610: cytochrome c oxidase subunit 5B [K02265]
* 726042: cytochrome c oxidase subunit 6A1 [K02266]
* COX6B (100359409): cytochrome c oxidase subunit VIb polypeptide 1 [K02267]
* 100576847: cytochrome c oxidase subunit 6B1 [K02267]
* cype (100359410): cytochrome c oxidase subunit 6C [K02268]
* COX7C (726297): cytochrome c oxidase subunit 7C [K02272]
* Oscillin (409520): glucosamine-6-phosphate isomerase [K02564; EC 3.5.99.6]
* sfl (413242): bifunctional heparan sulfate N-deacetylase/N-sulfotransferase isoform X1 [K02577; EC 3.5.1.-, 2.8.2.8]
* 408402: acetyl-coenzyme [K03372; EC 2.3.1.-]
* 409074: V-type proton ATPase 21 kDa proteolipid subunit [K03661]
* 725661: uncharacterized protein LOC725661 [K03662]
* ND-18 (727599): NADH dehydrogenase [ubiquinone] iron-sulfur protein 4 [K03937]
* ND-15 (727061): NADH dehydrogenase [ubiquinone] iron-sulfur protein 5 [K03938]
* ND-13A (412328): NADH dehydrogenase [ubiquinone] iron-sulfur protein 6 [K03939]
* ND-B8 (727049): NADH dehydrogenase [ubiquinone] 1 alpha subcomplex subunit 2 [K03946]
* ND-MLRQ (552809): cytochrome c oxidase subunit NDUFA4 [K03948]
* ND-13B (413014): NADH dehydrogenase [ubiquinone] 1 alpha subcomplex subunit 5 [K03949]
* ND-B14 (551042): NADH dehydrogenase [ubiquinone] 1 alpha subcomplex subunit 6 [K03950]
* 724264: NADH dehydrogenase [ubiquinone] 1 alpha subcomplex subunit 7 [K03951]
* ND-19 (409473): NADH dehydrogenase [ubiquinone] 1 alpha subcomplex subunit 8 [K03952]
* ND-39 (551866): NADH dehydrogenase [ubiquinone] 1 alpha subcomplex subunit 9 [K03953]
* ND-42 (413340): NADH dehydrogenase [ubiquinone] 1 alpha subcomplex subunit 10 [K03954]
* ND-ACP (102654169): acyl carrier protein [K03955]
* 100302106: uncharacterized protein LOC100302106 [K03957]
* Ndufb2 (726146): NADH dehydrogenase (ubiquinone) 1 beta subcomplex, 2, 8kDa [K03958]
* ND-B12 (725797): NADH dehydrogenase [ubiquinone] 1 beta subcomplex subunit 3 [K03959]
* ND-B15 (725315): uncharacterized protein LOC725315 isoform X1 [K03960]
* ND-SGDH (408477): NADH dehydrogenase [ubiquinone] 1 beta subcomplex subunit 5 [K03961]
* ND-B17 (725712): uncharacterized protein LOC725712 [K03962]
* ND-B18 (724827): NADH dehydrogenase [ubiquinone] 1 beta subcomplex subunit 7 [K03963]
* ND-ASHI (551660): NADH dehydrogenase [ubiquinone] 1 beta subcomplex subunit 8 [K03964]
* ND-B22 (409586): NADH dehydrogenase [ubiquinone] 1 beta subcomplex subunit 9 [K03965]
* ND-PDSW (552424): NADH dehydrogenase [ubiquinone] 1 beta subcomplex subunit 10 [K03966]
* ND-B14.5B (725881): uncharacterized protein LOC725881 [K03968]
* GAA1 (552360): glycosylphosphatidylinositol anchor attachment 1 protein [K05289]
* 411058: uncharacterized protein LOC411058 [K05290]
* PIG-S (413664): GPI transamidase component PIG-S isoform X1 [K05291]
* PIG-T (410132): GPI transamidase component PIG-T [K05292]
* PIG-U (724943): phosphatidylinositol glycan anchor biosynthesis class U protein [K05293]
* CytC (408270): cytochrome c [K08738]
* 724543: cytochrome c [K08738]
* 724878: carbohydrate sulfotransferase 9 [K09673; EC 2.8.2.-]
* NP15.6 (724719): NADH dehydrogenase [ubiquinone] 1 beta subcomplex subunit 11 [K11351]
* ND-B17.2 (727199): probable NADH dehydrogenase [ubiquinone] 1 alpha subcomplex subunit 12 [K11352]
* ND-B16.6 (102653862): NADH dehydrogenase [ubiquinone] 1 alpha subcomplex subunit 13 [K11353]
* 410495: cytochrome P450 307a1 [K14939]
* Pfrx (409574): 6-phosphofructo-2-kinase/fructose-2 [K19029; EC 2.7.1.105, 3.1.3.46]
* 410947: tyrosine decarboxylase [K22329; EC 4.1.1.25]
* 410948: aromatic-L-amino-acid decarboxylase isoform X1 [K22329; EC 4.1.1.25]
* 410635: fumarylacetoacetate hydrolase domain-containing protein 2A isoform X1 [K29029; EC 5.3.2.2]

The pathway described above: Metabolic pathways - Apis mellifera (honey bee)
KEGG pathway ame01100

Modules complete in this genome
* Serine biosynthesis, glycerate-3P => serine (M00020)
* GABA (gamma-Aminobutyrate) shunt (M00027)
* C10-C20 isoprenoid biosynthesis, non-plant eukaryotes (M00367)
* Methionine degradation (M00035)
* Pyrimidine degradation, uracil => beta-alanine, thymine => 3-aminoisobutanoate (M00046)
* De novo purine biosynthesis, PRPP + glutamine => IMP (M00048)
* Adenine ribonucleotide biosynthesis, IMP => ADP,ATP (M00049)
* Guanine ribonucleotide biosynthesis, IMP => GDP,GTP (M00050)
* Pyrimidine ribonucleotide biosynthesis, UMP => UDP/UTP,CDP/CTP (M00052)
* Inositol phosphate metabolism, PI=> PIP2 => Ins(1,4,5)P3 => Ins(1,3,4,5)P4 (M00130)
* Inositol phosphate metabolism, Ins(1,3,4,5)P4 => Ins(1,3,4)P3 => myo-inositol (M00131)
* Inositol phosphate metabolism, Ins(1,3,4)P3 => phytate (M00132)
* Polyamine biosynthesis, arginine => ornithine => putrescine (M00134)
* Deoxyribonucleotide biosynthesis, ADP/GDP/CDP/UDP => dATP/dGTP/dCTP/dUTP (M00053)
* Leucine degradation, leucine => acetoacetate + acetyl-CoA (M00036)
* beta-Oxidation, acyl-CoA synthesis (M00086)
* C1-unit interconversion, eukaryotes (M00141)
* Glycosaminoglycan biosynthesis, linkage tetrasaccharide (M00057)
* Cysteine biosynthesis, homocysteine + serine => cysteine (M00338)
* Tyrosine degradation, tyrosine => homogentisate (M00044)
* NADH dehydrogenase (ubiquinone) Fe-S protein/flavoprotein complex, mitochondria (M00143)
* Succinate dehydrogenase (ubiquinone) (M00148)
* Citrate cycle, first carbon oxidation, oxaloacetate => 2-oxoglutarate (M00010)
* Citrate cycle, second carbon oxidation, 2-oxoglutarate => oxaloacetate (M00011)
* Glycolysis, core module involving three-carbon compounds (M00002)
* Gluconeogenesis, oxaloacetate => fructose-6P (M00003)
* Pentose phosphate pathway (Pentose phosphate cycle) (M00004)
* PRPP biosynthesis, ribose-5P => PRPP (M00005)
* Pentose phosphate pathway, oxidative phase, glucose-6P => ribulose-5P (M00006)
* Glycolysis (Embden-Meyerhof pathway), glucose => pyruvate (M00001)
* Glutathione biosynthesis, glutamate => glutathione (M00118)
* Fatty acid elongation in endoplasmic reticulum (M00415)
* Pentose phosphate pathway, non-oxidative phase, fructose-6P => ribose-5P (M00007)
* Citrate cycle (TCA cycle, Krebs cycle) (M00009)
* Malonate semialdehyde pathway, propanoyl-CoA => acetyl-CoA (M00013)
* Glucuronate pathway (uronate pathway) (M00014)
* Proline biosynthesis, glutamate => proline (M00015)
* Coenzyme A biosynthesis, pantothenate => CoA (M00120)
* C5 isoprenoid biosynthesis, mevalonate pathway (M00095)
* Acylglycerol degradation (M00098)
* Sphingosine biosynthesis (M00099)
* Sphingosine degradation (M00100)
* UDP-Glc biosynthesis, Glc => UDP-Glc (M00549)
* Betaine biosynthesis, choline => betaine (M00555)
* Glycine cleavage system (M00621)
* Galactose degradation, Leloir pathway, galactose => alpha-D-glucose-1P (M00632)
* UDP-Gal biosynthesis, Gal => UDP-Gal (M00554)
* N-glycosylation by oligosaccharyltransferase (M00072)
* N-glycan precursor trimming (M00073)
* V-type ATPase, eukaryotes (M00160)
* Fatty acid biosynthesis, initiation (M00082)
* Fatty acid biosynthesis, elongation (M00083)
* Pyruvate oxidation, pyruvate => acetyl-CoA (M00307)
* Fatty acid elongation in mitochondria (M00085)
* beta-Oxidation (M00087)
* Triacylglycerol biosynthesis (M00089)
* Phosphatidylcholine (PC) biosynthesis, choline => PC (M00090)
* Phosphatidylethanolamine (PE) biosynthesis, ethanolamine => PE (M00092)
* Ceramide biosynthesis (M00094)
* beta-Oxidation, peroxisome, VLCFA (M00861)
* Heme biosynthesis, animals and fungi, glycine => heme (M00868)
* Glycogen degradation, glycogen => glucose-6P (M00855)
* Glycogen biosynthesis, glucose-1P => glycogen/starch (M00854)
* Lipoic acid biosynthesis, eukaryotes, octanoyl-ACP => dihydrolipoyl-H (M00882)
* Lipoic acid biosynthesis, animals and bacteria, octanoyl-ACP => dihydrolipoyl-H => dihydrolipoyl-E2 (M00883)
* Molybdenum cofactor biosynthesis, GTP => molybdenum cofactor (M00880)
* UDP-GlcNAc biosynthesis, eukaryotes, Fru-6P => UDP-GlcNAc (M00892)
* Proline degradation, proline => glutamate (M00970)
* Proline metabolism (M00972)
* Guanine ribonucleotide degradation, GMP => Urate (M00959)
* Adenine ribonucleotide degradation, AMP => Urate (M00958)
* GDP-L-Fuc biosynthesis, GDP-Man => GDP-L-Fuc (M01016)
* GPI-anchor remodeling (M00983)
* Molting hormone biosynthesis, insects, 2,22,25-trideoxyecdysone => ecdysone => 20-hydroxyecdysone (M01013)
* UDP-GlcNAc biosynthesis, GlcNAc => UDP-GlcNAc (M01003)
* GDP-Man biosynthesis, Man => GDP-Man (M01015)
* Juvenile hormone biosynthesis, insects, farnesyl-PP => juvenile hormone III (M01047)
* GDP-Man biosynthesis, Fru-6P => GDP-Man (M01000)

Related pathways
* Glycolysis / Gluconeogenesis; Citrate cycle (TCA cycle); Pentose phosphate pathway; Pentose and glucuronate interconversions; Fructose and mannose metabolism; Galactose metabolism; Ascorbate and aldarate metabolism; Fatty acid biosynthesis; Fatty acid elongation; Fatty acid degradation; Steroid biosynthesis; Ubiquinone and other terpenoid-quinone biosynthesis; Oxidative phosphorylation; Arginine biosynthesis; Purine metabolism; Caffeine metabolism; Pyrimidine metabolism; Alanine, aspartate and glutamate metabolism; Glycine, serine and threonine metabolism; Cysteine and methionine metabolism; Valine, leucine and isoleucine degradation; Valine, leucine and isoleucine biosynthesis; Lysine degradation; Arginine and proline metabolism; Histidine metabolism; Tyrosine metabolism; Phenylalanine metabolism; Tryptophan metabolism; Phenylalanine, tyrosine and tryptophan biosynthesis; beta-Alanine metabolism; Taurine and hypotaurine metabolism; Phosphonate and phosphinate metabolism; Selenocompound metabolism; D-Amino acid metabolism; Glutathione metabolism; Starch and sucrose metabolism; N-Glycan biosynthesis; Other glycan degradation; Mucin type O-glycan biosynthesis; Various types of N-glycan biosynthesis; Other types of O-glycan biosynthesis; Mannose type O-glycan biosynthesis; Amino sugar and nucleotide sugar metabolism; Glycosaminoglycan degradation; Glycosaminoglycan biosynthesis - chondroitin sulfate / dermatan sulfate; Glycosaminoglycan biosynthesis - heparan sulfate / heparin; Glycerolipid metabolism; Inositol phosphate metabolism; Glycosylphosphatidylinositol (GPI)-anchor biosynthesis; Glycerophospholipid metabolism; Ether lipid metabolism; Arachidonic acid metabolism; alpha-Linolenic acid metabolism; Sphingolipid metabolism; Glycosphingolipid biosynthesis - lacto and neolacto series; Glycosphingolipid biosynthesis - globo and isoglobo series; Glycosphingolipid biosynthesis - ganglio series; Pyruvate metabolism; Glyoxylate and dicarboxylate metabolism; Propanoate metabolism; Butanoate metabolism; One carbon pool by folate; Thiamine metabolism; Riboflavin metabolism; Vitamin B6 metabolism; Nicotinate and nicotinamide metabolism; Pantothenate and CoA biosynthesis; Biotin metabolism; Lipoic acid metabolism; Folate biosynthesis; Retinol metabolism; Porphyrin metabolism; Terpenoid backbone biosynthesis; Nitrogen metabolism; Sulfur metabolism; Metabolism of xenobiotics by cytochrome P450; Insect hormone biosynthesis; Drug metabolism - cytochrome P450; Drug metabolism - other enzymes; Biosynthesis of unsaturated fatty acids
